A KEGG organism pathway
Organism: Listeria monocytogenes EGD (serotype 1/2a) (Prokaryotes > Bacteria > Bacilli > Listeria)
The steps and any description are KEGG's general ones. This genome's genes are matched to them by orthology.

[Reaction sequence 1 (genes listed for only part of it)]
Step 1: L-Glutamate => 4-Aminobutanoate. L-Glutamate <=> 4-Aminobutanoate + CO2 (R00261, EC 4.1.1.15). Catalysed by glutamate decarboxylase: LMON_2445, LMON_0454, LMON_2376.
Step 2: 4-Aminobutanoate <=> Succinate semialdehyde. Reaction R01648 or R10178. No gene is listed for this step.
Step 3: Succinate semialdehyde => Succinate. Succinate semialdehyde + NAD+ + H2O <=> Succinate + NADH + H+ (R00713, EC 1.2.1.16). Catalysed by succinate-semialdehyde dehydrogenase / glutarate-semialdehyde dehydrogenase: LMON_0920. Alternatively: Succinate semialdehyde + NADP+ + H2O <=> Succinate + NADPH + H+ (R00714, EC 1.2.1.16, 1.2.1.79). Catalysed by succinate-semialdehyde dehydrogenase / glutarate-semialdehyde dehydrogenase: LMON_0920.

[Further reactions]
L-Glutamate <=> Ammonia + 2-Oxoglutarate. L-Glutamate + NADP+ + H2O <=> 2-Oxoglutarate + Ammonia + NADPH + H+ (R00248, EC 1.4.1.13, 1.4.1.4). Catalysed by glutamate dehydrogenase (NADP+): LMON_0560; glutamate synthase (NADPH) large chain: LMON_1800; glutamate synthase (NADPH) small chain: gltD (LMON_1799).
L-Glutamine + 2-Oxoglutarate => L-Glutamate. 2 L-Glutamate + NADP+ <=> L-Glutamine + 2-Oxoglutarate + NADPH + H+ (R00114, EC 1.4.1.13). Catalysed by glutamate synthase (NADPH) large chain: LMON_1800; glutamate synthase (NADPH) small chain: gltD.
L-Glutamate => L-Glutamine. ATP + L-Glutamate + Ammonia <=> ADP + Orthophosphate + L-Glutamine (R00253, EC 6.3.1.2). Catalysed by glutamine synthetase: glnA (LMON_1361).
L-Glutamine => Ammonia + L-Glutamate. L-Glutamine + H2O <=> L-Glutamate + Ammonia (R00256, EC 3.5.1.2, 6.3.5.5). Catalysed by carbamoyl-phosphate synthase large subunit: carB (LMON_1903); carbamoyl-phosphate synthase small subunit: pyrAa (LMON_1904); phosphoribosylformylglycinamidine synthase subunit PurQ / glutaminase: purL (LMON_1837).
L-Glutamine => Carbamoyl phosphate. 2 ATP + L-Glutamine + HCO3- + H2O <=> 2 ADP + Orthophosphate + L-Glutamate + Carbamoyl phosphate (R00575, EC 6.3.5.5). Catalysed by carbamoyl-phosphate synthase large subunit: carB; carbamoyl-phosphate synthase small subunit: pyrAa.
2-Oxoglutaramate => 2-Oxoglutarate. 2-Oxoglutaramate + H2O <=> 2-Oxoglutarate + Ammonia (R00269, EC 3.5.1.3). Catalysed by omega-amidase: LMON_0284.
L-Glutamine => D-Glucosamine 6-phosphate. L-Glutamine + D-Fructose 6-phosphate <=> L-Glutamate + D-Glucosamine 6-phosphate (R00768, EC 2.6.1.16). Catalysed by glutamine---fructose-6-phosphate transaminase (isomerizing): LMON_0731.
L-Glutamine => 5-Phosphoribosylamine. 5-Phosphoribosylamine + Diphosphate + L-Glutamate <=> L-Glutamine + 5-Phospho-alpha-D-ribose 1-diphosphate + H2O (R01072, EC 2.4.2.14). Catalysed by amidophosphoribosyltransferase: purF (LMON_1835).
Pyruvate => L-Alanine. L-Alanine + NAD+ + H2O <=> Pyruvate + Ammonia + NADH + H+ (R00396, EC 1.4.1.1). Catalysed by alanine dehydrogenase: LMON_1646.
2-Oxosuccinamate => Oxaloacetate. 2-Oxosuccinamate + H2O <=> Oxaloacetate + Ammonia (R00348, EC 3.5.1.3). Catalysed by omega-amidase: LMON_0284.
L-Aspartate <=> Oxaloacetate. L-Aspartate + 2-Oxoglutarate <=> Oxaloacetate + L-Glutamate (R00355, EC 2.6.1.1). Catalysed by aspartate aminotransferase: aspB (LMON_1965).
L-Aspartate => Oxaloacetate. L-Aspartate + H2O + Oxygen <=> Oxaloacetate + Ammonia + Hydrogen peroxide (R00357, EC 1.4.3.16). Catalysed by L-aspartate oxidase: nadB (LMON_2094).
L-Asparagine => L-Aspartate. L-Asparagine + H2O <=> L-Aspartate + Ammonia (R00485, EC 3.5.1.1). Catalysed by L-asparaginase: LMON_2009.
L-Aspartate <=> L-Asparagine. ATP + L-Aspartate + L-Glutamine + H2O <=> AMP + Diphosphate + L-Asparagine + L-Glutamate (R00578, EC 6.3.5.4). Catalysed by asparagine synthase (glutamine-hydrolysing): ansB (LMON_1730).
L-Aspartate => N6-(1,2-Dicarboxyethyl)-AMP. GTP + IMP + L-Aspartate <=> GDP + Orthophosphate + N6-(1,2-Dicarboxyethyl)-AMP (R01135, EC 6.3.4.4). Catalysed by adenylosuccinate synthase: purA (LMON_0057).
N6-(1,2-Dicarboxyethyl)-AMP => Fumarate. N6-(1,2-Dicarboxyethyl)-AMP <=> Fumarate + AMP (R01083, EC 4.3.2.2). Catalysed by adenylosuccinate lyase: purB (LMON_1840).
L-Aspartate => N-Carbamoyl-L-aspartate. Carbamoyl phosphate + L-Aspartate <=> Orthophosphate + N-Carbamoyl-L-aspartate (R01397, EC 2.1.3.2). Catalysed by aspartate carbamoyltransferase catalytic subunit: pyrB (LMON_1906).
L-Aspartate => N-(L-Arginino)succinate. ATP + L-Citrulline + L-Aspartate <=> AMP + Diphosphate + N-(L-Arginino)succinate (R01954, EC 6.3.4.5). Catalysed by argininosuccinate synthase: argG (LMON_2161).
N-(L-Arginino)succinate => Fumarate. N-(L-Arginino)succinate <=> Fumarate + L-Arginine (R01086, EC 4.3.2.1). Catalysed by argininosuccinate lyase: argH (LMON_2162).

[Compounds on the reference map, across all species]
Ammonia; Pyruvate; L-Glutamate; 2-Oxoglutarate; Oxaloacetate; L-Alanine; Succinate; L-Aspartate; L-Glutamine; Fumarate; L-Asparagine; Citrate; Carbamoyl phosphate; Succinate semialdehyde; 4-Aminobutanoate; D-Glucosamine 6-phosphate; D-Aspartate; N-Carbamoyl-L-aspartate; 2-Oxoglutaramate; N-Acetyl-L-aspartate; 2-Oxosuccinamate; 5-Phosphoribosylamine; N-(L-Arginino)succinate; N6-(1,2-Dicarboxyethyl)-AMP; (S)-1-Pyrroline-5-carboxylate; N-Acetylaspartylglutamate; beta-Citryl-L-glutamate; N-Acetylaspartylglutamylglutamate

This pathway is Alanine, aspartate and glutamate metabolism - Listeria monocytogenes EGD (serotype 1/2a).
KEGG pathway lmod00250
Class: Metabolism > Amino acid metabolism

[Related pathways]
Glycolysis / Gluconeogenesis; Citrate cycle (TCA cycle); Arginine biosynthesis; Purine metabolism; Pyrimidine metabolism; Glycine, serine and threonine metabolism; Monobactam biosynthesis; Lysine biosynthesis; Arginine and proline metabolism; Histidine metabolism; beta-Alanine metabolism; Cyanoamino acid metabolism; D-Amino acid metabolism; Glutathione metabolism; Amino sugar and nucleotide sugar metabolism; Pyruvate metabolism; Glyoxylate and dicarboxylate metabolism; Butanoate metabolism; C5-Branched dibasic acid metabolism; Nicotinate and nicotinamide metabolism; Pantothenate and CoA biosynthesis; Porphyrin metabolism; Nitrogen metabolism
